A KEGG organism pathway
Organism: Kaustia mangrovi (Prokaryotes > Bacteria > Alphaproteobacteria > Kaustia)
Derived from the reference map by orthology, which does not show that the pathway is active here.

Reaction sequence 1:
Step 1: D-Glucose 1-phosphate => dTDP-glucose. dTTP + D-Glucose 1-phosphate <=> Diphosphate + dTDP-glucose (R02328, EC 2.7.7.24). Catalysed by glucose-1-phosphate thymidylyltransferase: rfbA (HW532_01470), rfbA (HW532_10775).
Step 2: dTDP-glucose => dTDP-4-oxo-6-deoxy-D-glucose. dTDP-glucose <=> dTDP-4-oxo-6-deoxy-D-glucose + H2O (R06513, EC 4.2.1.46). Catalysed by dTDP-glucose 4,6-dehydratase: rfbB (HW532_01500), rfbB (HW532_10785).
Step 3: dTDP-4-oxo-6-deoxy-D-glucose <=> dTDP-4-dehydro-beta-L-rhamnose (R06514, EC 5.1.3.13). Catalysed by dTDP-4-dehydrorhamnose 3,5-epimerase: rfbC (HW532_01495), rfbC (HW532_10795).
Step 4: dTDP-4-dehydro-beta-L-rhamnose => dTDP-L-rhamnose. dTDP-L-rhamnose + NADP+ <=> dTDP-4-dehydro-beta-L-rhamnose + NADPH + H+ (R02777, EC 1.1.1.133). Catalysed by dTDP-4-dehydrorhamnose reductase: rfbD (HW532_01465), rfbD (HW532_10780).

Reaction sequence 2:
Step 1: D-Fructose 6-phosphate <=> D-Mannose 6-phosphate. D-Mannose 6-phosphate <=> D-Fructose 6-phosphate (R00772, EC 5.3.1.8). Catalysed by mannose-1-phosphate guanylyltransferase / mannose-6-phosphate isomerase: HW532_10790, HW532_12560, HW532_13895.
Step 2: D-Mannose 6-phosphate <=> D-Mannose 1-phosphate (R01818, EC 5.4.2.8). Catalysed by phosphomannomutase / phosphoglucomutase: HW532_03855.
Step 3: D-Mannose 1-phosphate => GDP-mannose. GTP + D-Mannose 1-phosphate <=> Diphosphate + GDP-mannose (R00885, EC 2.7.7.13). Catalysed by mannose-1-phosphate guanylyltransferase / mannose-6-phosphate isomerase: HW532_10790, HW532_12560, HW532_13895.

Reaction sequence 3:
Step 1: GDP-mannose => GDP-4-dehydro-6-deoxy-D-mannose. GDP-mannose <=> GDP-4-dehydro-6-deoxy-D-mannose + H2O (R00888, EC 4.2.1.47). Catalysed by GDPmannose 4,6-dehydratase: gmd (HW532_13890).
Step 2: GDP-4-dehydro-6-deoxy-D-mannose => GDP-L-fucose. GDP-L-fucose + NADP+ <=> GDP-4-dehydro-6-deoxy-D-mannose + NADPH + H+ (R05692, EC 1.1.1.271). Catalysed by GDP-L-fucose synthase: HW532_13880.

Reaction sequence 4:
Step 1: UDP-glucose => UDP-glucuronate. UDP-glucose + H2O + 2 NAD+ <=> UDP-glucuronate + 2 NADH + 2 H+ (R00286, EC 1.1.1.22). Catalysed by UDPglucose 6-dehydrogenase: HW532_00210.
Step 2: UDP-glucuronate <=> UDP-D-galacturonate (R01385, EC 5.1.3.6). Catalysed by UDP-glucuronate 4-epimerase: HW532_21355.

Reaction sequence 5 (genes listed for only part of it):
Step 1: D-Fructose 6-phosphate => D-Glucosamine 6-phosphate. Reaction R00768. No gene is listed for this step.
Step 2: D-Glucosamine 6-phosphate => alpha-D-Glucosamine 1-phosphate. alpha-D-Glucosamine 1-phosphate <=> D-Glucosamine 6-phosphate (R02060, EC 5.4.2.10). Catalysed by phosphoglucosamine mutase: HW532_15400.
Step 3: alpha-D-Glucosamine 1-phosphate => N-Acetyl-alpha-D-glucosamine 1-phosphate. Reaction R05332. No gene is listed for this step.
Step 4: N-Acetyl-alpha-D-glucosamine 1-phosphate => UDP-N-acetyl-alpha-D-glucosamine. Reaction R00416. No gene is listed for this step.
Step 5: UDP-N-acetyl-alpha-D-glucosamine => UDP-N-acetyl-3-(1-carboxyvinyl)-D-glucosamine. Phosphoenolpyruvate + UDP-N-acetyl-alpha-D-glucosamine <=> UDP-N-acetyl-3-(1-carboxyvinyl)-D-glucosamine + Orthophosphate (R00660, EC 2.5.1.7). Catalysed by UDP-N-acetylglucosamine 1-carboxyvinyltransferase: murA (HW532_07375).
Step 6: UDP-N-acetyl-3-(1-carboxyvinyl)-D-glucosamine => UDP-N-acetylmuramate. UDP-N-acetylmuramate + NAD+ <=> UDP-N-acetyl-3-(1-carboxyvinyl)-D-glucosamine + NADH + H+ (R03191, EC 1.3.1.98). Catalysed by UDP-N-acetylmuramate dehydrogenase: murB (HW532_20615). Alternatively: UDP-N-acetylmuramate + NADP+ <=> UDP-N-acetyl-3-(1-carboxyvinyl)-D-glucosamine + NADPH + H+ (R03192, EC 1.3.1.98). Catalysed by UDP-N-acetylmuramate dehydrogenase: murB.

Reaction sequence 6 (genes listed for only part of it):
Step 1: 1,6-Anhydro-N-acetyl-beta-muramate => N-Acetylmuramic acid 6-phosphate. ATP + 1,6-Anhydro-N-acetyl-beta-muramate + H2O <=> ADP + N-Acetylmuramic acid 6-phosphate (R12755, EC 2.7.1.170). Catalysed by anhydro-N-acetylmuramic acid kinase: HW532_19865.
Step 2: N-Acetylmuramic acid 6-phosphate => N-Acetylmuramate. Reaction R11785. No gene is listed for this step.
Step 3: N-Acetylmuramate => N-Acetylmuramic acid alpha-1-phosphate. N-Acetylmuramate + ATP <=> N-Acetylmuramic acid alpha-1-phosphate + ADP (R11024, EC 2.7.1.221). Catalysed by N-acetylmuramate 1-kinase: tsaE (HW532_07460).
Step 4: N-Acetylmuramic acid alpha-1-phosphate => UDP-N-acetylmuramate. N-Acetylmuramic acid alpha-1-phosphate + UTP <=> UDP-N-acetylmuramate + Diphosphate (R11025, EC 2.7.7.99). Catalysed by N-acetyl-alpha-D-muramate 1-phosphate uridylyltransferase: HW532_07465.

Reaction sequence 7 (genes listed for only part of it):
Step 1: D-Ribulose 5-phosphate => D-Arabinose 5-phosphate. Reaction R01530. No gene is listed for this step.
Step 2: D-Arabinose 5-phosphate => 3-Deoxy-D-manno-octulosonate 8-phosphate. 3-Deoxy-D-manno-octulosonate 8-phosphate + Orthophosphate <=> Phosphoenolpyruvate + D-Arabinose 5-phosphate + H2O (R03254, EC 2.5.1.55). Catalysed by 2-dehydro-3-deoxyphosphooctonate aldolase (KDO 8-P synthase): kdsA (HW532_01345).
Step 3: 3-Deoxy-D-manno-octulosonate 8-phosphate => 3-Deoxy-D-manno-octulosonate. Reaction R03350. No gene is listed for this step.
Step 4: 3-Deoxy-D-manno-octulosonate => CMP-3-deoxy-D-manno-octulosonate. CTP + 3-Deoxy-D-manno-octulosonate <=> Diphosphate + CMP-3-deoxy-D-manno-octulosonate (R03351, EC 2.7.7.38). Catalysed by 3-deoxy-manno-octulosonate cytidylyltransferase (CMP-KDO synthetase): HW532_14835.

Reaction sequence 8 (genes listed for only part of it):
Step 1: alpha-D-Glucose => alpha-D-Glucose 6-phosphate. Reaction R01786 or R02189. No gene is listed for this step.
Step 2: alpha-D-Glucose 6-phosphate => D-Glucose 1-phosphate. D-Glucose 1-phosphate <=> alpha-D-Glucose 6-phosphate (R00959, EC 5.4.2.2). Catalysed by phosphomannomutase / phosphoglucomutase: HW532_03855.
Step 3: D-Glucose 1-phosphate => UDP-glucose. UTP + D-Glucose 1-phosphate <=> Diphosphate + UDP-glucose (R00289, EC 2.7.7.9). Catalysed by UTP--glucose-1-phosphate uridylyltransferase: galU (HW532_05500).

Reaction sequence 9 (genes listed for only part of it):
Step 1: UDP-N-acetyl-alpha-D-glucosamine => UDP-N-acetyl-2-amino-2-deoxy-D-glucuronate. UDP-N-acetyl-alpha-D-glucosamine + 2 NAD+ + H2O <=> UDP-N-acetyl-2-amino-2-deoxy-D-glucuronate + 2 NADH + 2 H+ (R00421, EC 1.1.1.136). Catalysed by UDP-N-acetyl-D-glucosamine/UDP-N-acetyl-D-galactosamine dehydrogenase: HW532_21370.
Step 2: UDP-N-acetyl-2-amino-2-deoxy-D-glucuronate <=> UDP-N-acetyl-D-galactosaminuronic acid. Reaction R08706. No gene is listed for this step.
Step 3: From the substrate of step 1: UDP-N-acetyl-alpha-D-glucosamine <=> UDP-N-acetyl-D-galactosamine. Reaction R00418. No gene is listed for this step.
Step 4: UDP-N-acetyl-D-galactosamine => UDP-N-acetyl-D-galactosaminuronic acid. UDP-N-acetyl-D-galactosamine + 2 NAD+ + H2O <=> UDP-N-acetyl-D-galactosaminuronic acid + 2 NADH + 2 H+ (R06894, EC 1.1.1.-). Catalysed by UDP-N-acetyl-D-glucosamine/UDP-N-acetyl-D-galactosamine dehydrogenase: HW532_21370.

Further reactions:
  UDP-glucose <=> UDP-alpha-D-galactose (R00291, EC 5.1.3.2). Catalysed by UDP-glucose 4-epimerase: galE (HW532_01490), galE (HW532_05495).
  alpha-D-Glucose 6-phosphate <=> D-Fructose 6-phosphate (R13199, EC 5.3.1.9). Catalysed by glucose-6-phosphate isomerase: HW532_20370.
  N-Acetyl-D-glucosamine => N-Acetyl-alpha-D-glucosamine 1-phosphate. N-Acetyl-D-glucosamine + ATP <=> N-Acetyl-alpha-D-glucosamine 1-phosphate + ADP (R08968, EC 2.7.1.162, 2.7.1.-). Catalysed by N-acetylmuramate 1-kinase: tsaE.
  D-Fructose => D-Fructose 6-phosphate. ATP + D-Fructose <=> ADP + D-Fructose 6-phosphate (R00760, EC 2.7.1.4). Catalysed by fructokinase: HW532_02090.

The pathway described above: Biosynthesis of nucleotide sugars - Kaustia mangrovi
KEGG pathway kmn01250
Class: Pathway map

Modules complete in this genome:
  dTDP-L-Rha biosynthesis, Glc-1P => dTDP-L-Rha (M00793)
  GDP-L-Fuc biosynthesis, GDP-Man => GDP-L-Fuc (M01016)
  UDP-GlcA/GalA biosynthesis, UDP-Glc => UDP-GlcA => UDP-GalA (M00999)
  GDP-Man biosynthesis, Fru-6P => GDP-Man (M01000)
